One subsystem of AGORA 1.03 Serratia marcescens Db11, a genome-scale metabolic model of Serratia marcescens Db11: 233 reactions and 38 genes (part 2 of 2).

115. glycerol-3-phosphate dehydrogenase (demethylmenaquinone-8), EC 1.1.99.5
   2-Demethylmenaquinone 8 + Glycerol 3-phosphate => 2-Demethylmenaquinol 8 + Dihydroxyacetone phosphate  (cytosol)
   Genes: g.245248.CDS.3414 or (g.245248.CDS.4458 and g.245248.CDS.4644)

116. glycerol 3 phosphate dehydrogenase FAD irreversible
   FAD + Glycerol 3-phosphate => Dihydroxyacetone phosphate + FADH2  (cytosol)
   Genes: g.245248.CDS.4644 or g.245248.CDS.3414 or g.245248.CDS.4458

117. Phosphatidylglycerol synthase (n-C12:0), EC 2.7.8.5
   CDP-1,2-didodecanoylglycerol + Glycerol 3-phosphate => CMP + H+ + Phosphatidylglycerophosphate (didodecanoyl, n-C12:0)  (cytosol)
   Genes: g.245248.CDS.1085

118. phosphatidylglycerol phosphate phosphatase (n-C14:0), EC 3.1.3.27
   H2O + Phosphatidylglycerophosphate (didodecanoyl, n-C12:0) => Phosphatidylglycerol (didodecanoyl, n-C12:0) + phosphate  (cytosol)
   Genes: g.245248.CDS.716 or g.245248.CDS.1672

119. Phospholipase A1 (phosphatidylglycerol, n-C12:0)
   H2O + Phosphatidylglycerol (didodecanoyl, n-C12:0) => 2-Acyl-sn-glycero-3-phosphoglycerol (n-C12:0) + laurate + H+  (cytosol)
   Genes: g.245248.CDS.4078

120. Lysophospholipase L2 (2-acylglycerophosphoglycerol, n-C12:0)
   2-Acyl-sn-glycero-3-phosphoglycerol (n-C12:0) + H2O => laurate + Glycerophosphoglycerol + H+  (cytosol)
   Genes: g.245248.CDS.878 or (g.245248.CDS.4008 or g.245248.CDS.4155)

121. Glycerophosphodiester phosphodiesterase (Glycerophosphoglycerol), EC 3.1.4.46
   Glycerophosphoglycerol + H2O => Glycerol 3-phosphate + Glycerol + H+  (cytosol)
   Genes: (g.245248.CDS.4390 or g.245248.CDS.70) or g.245248.CDS.4195

122. Phosphatidylglycerol synthase (n-C14:0)
   CDP-1,2-ditetradecanoylglycerol + Glycerol 3-phosphate => CMP + H+ + Phosphatidylglycerophosphate (ditetradecanoyl, n-C14:0)  (cytosol)
   Genes: g.245248.CDS.1085

123. phosphatidylglycerol phosphate phosphatase (n-C14:0)
   H2O + Phosphatidylglycerophosphate (ditetradecanoyl, n-C14:0) => Phosphatidylglycerol (ditetradecanoyl, n-C14:0) + phosphate  (cytosol)
   Genes: g.245248.CDS.716 or g.245248.CDS.1672

124. Phospholipase A1 (phosphatidylglycerol, n-C14:0)
   H2O + Phosphatidylglycerol (ditetradecanoyl, n-C14:0) => 2-Acyl-sn-glycero-3-phosphoglycerol (n-C14:0) + H+ + tetradecanoate (n-C14:0)  (cytosol)
   Genes: g.245248.CDS.4078

125. Lysophospholipase L2 (2-acylglycerophosphoglycerol, n-C14:0)
   2-Acyl-sn-glycero-3-phosphoglycerol (n-C14:0) + H2O => Glycerophosphoglycerol + H+ + tetradecanoate (n-C14:0)  (cytosol)
   Genes: g.245248.CDS.878 or (g.245248.CDS.4008 or g.245248.CDS.4155)

126. Phospholipase A2 (phosphatidylglycerol, n-C14:0)
   H2O + Phosphatidylglycerol (ditetradecanoyl, n-C14:0) => 1-Acyl-sn-glycero-3-phosphoglycerol (n-C14:0) + H+ + tetradecanoate (n-C14:0)  (cytosol)
   Genes: g.245248.CDS.4078

127. Lysophospholipase L1 (2-acylglycerophosphoglycerol, n-C14:0)
   1-Acyl-sn-glycero-3-phosphoglycerol (n-C14:0) + H2O => Glycerophosphoglycerol + H+ + tetradecanoate (n-C14:0)  (cytosol)
   Genes: g.245248.CDS.878 or (g.245248.CDS.4155 or g.245248.CDS.4008)

128. Phosphatidylglycerol synthase (n-C14:1)
   CDP-1,2-ditetradec-7-enoylglycerol + Glycerol 3-phosphate => CMP + H+ + Phosphatidylglycerophosphate (ditetradec-7-enoyl, n-C14:1)  (cytosol)
   Genes: g.245248.CDS.1085

129. phosphatidylglycerol phosphate phosphatase (n-C14:1)
   H2O + Phosphatidylglycerophosphate (ditetradec-7-enoyl, n-C14:1) => Phosphatidylglycerol (ditetradec-7-enoyl, n-C14:1) + phosphate  (cytosol)
   Genes: g.245248.CDS.716 or g.245248.CDS.1672

130. Phospholipase A1 (phosphatidylglycerol, n-C14:1)
   H2O + Phosphatidylglycerol (ditetradec-7-enoyl, n-C14:1) => 2-Acyl-sn-glycero-3-phosphoglycerol (n-C14:1) + H+ + tetradecenoate (n-C14:1)  (cytosol)
   Genes: g.245248.CDS.4078

131. Lysophospholipase L2 (2-acylglycerophosphoglycerol, n-C14:1)
   2-Acyl-sn-glycero-3-phosphoglycerol (n-C14:1) + H2O => Glycerophosphoglycerol + H+ + tetradecenoate (n-C14:1)  (cytosol)
   Genes: g.245248.CDS.878 or (g.245248.CDS.4155 or g.245248.CDS.4008)

132. Phospholipase A2 (phosphatidylglycerol, n-C14:1)
   H2O + Phosphatidylglycerol (ditetradec-7-enoyl, n-C14:1) => 1-Acyl-sn-glycero-3-phosphoglycerol (n-C14:1) + H+ + tetradecenoate (n-C14:1)  (cytosol)
   Genes: g.245248.CDS.4078

133. Lysophospholipase L1 (2-acylglycerophosphoglycerol, n-C14:1)
   1-Acyl-sn-glycero-3-phosphoglycerol (n-C14:1) + H2O => Glycerophosphoglycerol + H+ + tetradecenoate (n-C14:1)  (cytosol)
   Genes: g.245248.CDS.878 or (g.245248.CDS.4008 or g.245248.CDS.4155)

134. Phosphatidylglycerol synthase (n-C16:0), EC 2.7.8.5
   CDP-1,2-dihexadecanoylglycerol + Glycerol 3-phosphate => CMP + H+ + Phosphatidylglycerophosphate (dihexadecanoyl, n-C16:0)  (cytosol)
   Genes: g.245248.CDS.1085

135. phosphatidylglycerol phosphate phosphatase (n-C16:0), EC 3.1.3.27
   H2O + Phosphatidylglycerophosphate (dihexadecanoyl, n-C16:0) => Phosphatidylglycerol (dihexadecanoyl, n-C16:0) + phosphate  (cytosol)
   Genes: g.245248.CDS.716 or g.245248.CDS.1672

136. Phospholipase A1 (phosphatidylglycerol, n-C16:0)
   H2O + Phosphatidylglycerol (dihexadecanoyl, n-C16:0) => 2-Acyl-sn-glycero-3-phosphoglycerol (n-C16:0) + H+ + Hexadecanoate (n-C16:0)  (cytosol)
   Genes: g.245248.CDS.4078

137. Lysophospholipase L2 (2-acylglycerophosphoglycerol, n-C16:0)
   2-Acyl-sn-glycero-3-phosphoglycerol (n-C16:0) + H2O => Glycerophosphoglycerol + H+ + Hexadecanoate (n-C16:0)  (cytosol)
   Genes: g.245248.CDS.878 or (g.245248.CDS.4155 or g.245248.CDS.4008)

138. Phospholipase A2 (phosphatidylglycerol, n-C16:0)
   H2O + Phosphatidylglycerol (dihexadecanoyl, n-C16:0) => 1-Acyl-sn-glycero-3-phosphoglycerol (n-C16:0) + H+ + Hexadecanoate (n-C16:0)  (cytosol)
   Genes: g.245248.CDS.4078

139. Lysophospholipase L1 (2-acylglycerophosphoglycerol, n-C16:0)
   1-Acyl-sn-glycero-3-phosphoglycerol (n-C16:0) + H2O => Glycerophosphoglycerol + H+ + Hexadecanoate (n-C16:0)  (cytosol)
   Genes: g.245248.CDS.878 or (g.245248.CDS.4155 or g.245248.CDS.4008)

140. Phosphatidylglycerol synthase (n-C16:1), EC 2.7.8.5
   CDP-1,2-dihexadec-9-enoylglycerol + Glycerol 3-phosphate => CMP + H+ + Phosphatidylglycerophosphate (dihexadec-9-enoyl, n-C16:1)  (cytosol)
   Genes: g.245248.CDS.1085

141. phosphatidylglycerol phosphate phosphatase (n-C16:1), EC 3.1.3.27
   H2O + Phosphatidylglycerophosphate (dihexadec-9-enoyl, n-C16:1) => Phosphatidylglycerol (dihexadec-9-enoyl, n-C16:1) + phosphate  (cytosol)
   Genes: g.245248.CDS.716 or g.245248.CDS.1672

142. Phospholipase A1 (phosphatidylglycerol, n-C16:1)
   H2O + Phosphatidylglycerol (dihexadec-9-enoyl, n-C16:1) => 2-Acyl-sn-glycero-3-phosphoglycerol (n-C16:1) + H+ + Hexadecenoate (n-C16:1)  (cytosol)
   Genes: g.245248.CDS.4078

143. Lysophospholipase L2 (2-acylglycerophosphoglycerol, n-C16:1)
   2-Acyl-sn-glycero-3-phosphoglycerol (n-C16:1) + H2O => Glycerophosphoglycerol + H+ + Hexadecenoate (n-C16:1)  (cytosol)
   Genes: g.245248.CDS.878 or (g.245248.CDS.4008 or g.245248.CDS.4155)

144. Phospholipase A2 (phosphatidylglycerol, n-C16:1)
   H2O + Phosphatidylglycerol (dihexadec-9-enoyl, n-C16:1) => 1-Acyl-sn-glycero-3-phosphoglycerol (n-C16:1) + H+ + Hexadecenoate (n-C16:1)  (cytosol)
   Genes: g.245248.CDS.4078

145. Lysophospholipase L1 (2-acylglycerophosphoglycerol, n-C16:1)
   1-Acyl-sn-glycero-3-phosphoglycerol (n-C16:1) + H2O => Glycerophosphoglycerol + H+ + Hexadecenoate (n-C16:1)  (cytosol)
   Genes: g.245248.CDS.878 or (g.245248.CDS.4008 or g.245248.CDS.4155)

146. Phosphatidylglycerol synthase (n-C18:0), EC 2.7.8.5
   CDP-1,2-dioctadecanoylglycerol + Glycerol 3-phosphate => CMP + H+ + Phosphatidylglycerophosphate (dioctadecanoyl, n-C18:0)  (cytosol)
   Genes: g.245248.CDS.1085

147. phosphatidylglycerol phosphate phosphatase (n-C18:0), EC 3.1.3.27
   H2O + Phosphatidylglycerophosphate (dioctadecanoyl, n-C18:0) => Phosphatidylglycerol (dioctadecanoyl, n-C18:0) + phosphate  (cytosol)
   Genes: g.245248.CDS.716 or g.245248.CDS.1672

148. Phospholipase A1 (phosphatidylglycerol, n-C18:0)
   H2O + Phosphatidylglycerol (dioctadecanoyl, n-C18:0) => 2-Acyl-sn-glycero-3-phosphoglycerol (n-C18:0) + H+ + octadecanoate (n-C18:0)  (cytosol)
   Genes: g.245248.CDS.4078

149. Lysophospholipase L2 (2-acylglycerophosphoglycerol, n-C18:0)
   2-Acyl-sn-glycero-3-phosphoglycerol (n-C18:0) + H2O => Glycerophosphoglycerol + H+ + octadecanoate (n-C18:0)  (cytosol)
   Genes: g.245248.CDS.878 or (g.245248.CDS.4008 or g.245248.CDS.4155)

150. Phospholipase A1 (phosphatidylethanolamine, n-C18:0), reversed
   2-Acyl-sn-glycero-3-phosphoethanolamine (n-C18:0) + H+ + octadecanoate (n-C18:0) => H2O + phosphatidylethanolamine (dioctadecanoyl, n-C18:0)  (cytosol)
   Genes: g.245248.CDS.4078

151. Phospholipase A2 (phosphatidylethanolamine, n-C18:0)
   H2O + phosphatidylethanolamine (dioctadecanoyl, n-C18:0) => 1-Acyl-sn-glycero-3-phosphoethanolamine (n-C18:0) + H+ + octadecanoate (n-C18:0)  (cytosol)
   Genes: g.245248.CDS.4078

152. Lysophospholipase L1 (2-acylglycerophosphoethanolamine, n-C18:0)
   1-Acyl-sn-glycero-3-phosphoethanolamine (n-C18:0) + H2O => sn-Glycero-3-phosphoethanolamine + H+ + octadecanoate (n-C18:0)  (cytosol)
   Genes: g.245248.CDS.878 or (g.245248.CDS.4008 or g.245248.CDS.4155)

153. Glycerophosphodiester phosphodiesterase (Glycerophosphoethanolamine), EC 3.1.4.2, 3.1.4.46
   sn-Glycero-3-phosphoethanolamine + H2O => Ethanolamine + Glycerol 3-phosphate + H+  (cytosol)
   Genes: (g.245248.CDS.70 or g.245248.CDS.4390) or g.245248.CDS.4195

154. Phosphatidylglycerol synthase (n-C18:1), EC 2.7.8.5
   CDP-1,2-dioctadec-11-enoylglycerol + Glycerol 3-phosphate => CMP + H+ + Phosphatidylglycerophosphate (dioctadec-11-enoyl, n-C18:1)  (cytosol)
   Genes: g.245248.CDS.1085

155. phosphatidylglycerol phosphate phosphatase (n-C18:1), EC 3.1.3.27
   H2O + Phosphatidylglycerophosphate (dioctadec-11-enoyl, n-C18:1) => Phosphatidylglycerol (dioctadec-11-enoyl, n-C18:1) + phosphate  (cytosol)
   Genes: g.245248.CDS.716 or g.245248.CDS.1672

156. Phospholipase A1 (phosphatidylglycerol, n-C18:1)
   H2O + Phosphatidylglycerol (dioctadec-11-enoyl, n-C18:1) => 2-Acyl-sn-glycero-3-phosphoglycerol (n-C18:1) + H+ + octadecenoate (n-C18:1)  (cytosol)
   Genes: g.245248.CDS.4078

157. Lysophospholipase L2 (2-acylglycerophosphoglycerol, n-C18:1)
   2-Acyl-sn-glycero-3-phosphoglycerol (n-C18:1) + H2O => Glycerophosphoglycerol + H+ + octadecenoate (n-C18:1)  (cytosol)
   Genes: g.245248.CDS.878 or (g.245248.CDS.4008 or g.245248.CDS.4155)

158. Phospholipase A2 (phosphatidylglycerol, n-C18:1)
   H2O + Phosphatidylglycerol (dioctadec-11-enoyl, n-C18:1) => 1-Acyl-sn-glycero-3-phosphoglycerol (n-C18:1) + H+ + octadecenoate (n-C18:1)  (cytosol)
   Genes: g.245248.CDS.4078

159. Lysophospholipase L1 (2-acylglycerophosphoglycerol, n-C18:1)
   1-Acyl-sn-glycero-3-phosphoglycerol (n-C18:1) + H2O => Glycerophosphoglycerol + H+ + octadecenoate (n-C18:1)  (cytosol)
   Genes: g.245248.CDS.878 or (g.245248.CDS.4155 or g.245248.CDS.4008)

160. Phospholipase A2 (phosphatidylglycerol, n-C18:0)
   H2O + Phosphatidylglycerol (dioctadecanoyl, n-C18:0) => 1-Acyl-sn-glycero-3-phosphoglycerol (n-C18:0) + H+ + octadecanoate (n-C18:0)  (cytosol)
   Genes: g.245248.CDS.4078

161. Lysophospholipase L1 (2-acylglycerophosphoglycerol, n-C18:0)
   1-Acyl-sn-glycero-3-phosphoglycerol (n-C18:0) + H2O => Glycerophosphoglycerol + H+ + octadecanoate (n-C18:0)  (cytosol)
   Genes: g.245248.CDS.878 or (g.245248.CDS.4008 or g.245248.CDS.4155)

162. Phospholipase A2 (phosphatidylglycerol, n-C12:0)
   H2O + Phosphatidylglycerol (didodecanoyl, n-C12:0) => 1-Acyl-sn-glycero-3-phosphoglycerol (n-C12:0) + laurate + H+  (cytosol)
   Genes: g.245248.CDS.4078

163. Lysophospholipase L1 (2-acylglycerophosphoglycerol, n-C12:0)
   1-Acyl-sn-glycero-3-phosphoglycerol (n-C12:0) + H2O => laurate + Glycerophosphoglycerol + H+  (cytosol)
   Genes: g.245248.CDS.878 or (g.245248.CDS.4155 or g.245248.CDS.4008)

164. anteisopentadecanoyl-CDPdiacylglycerol-serine O-phosphatidyltransferase
   CDP-1,2-dianteisopentadecanoylglycerol (12-methyl-tetradecanoyl, anteiso-C15) + L-serine => CMP + H+ + Phosphatidylserine (12-methyl-tetradecanoyl, anteiso-C15)  (cytosol)
   Genes: g.245248.CDS.3098

165. anteisopentadecanoyl-phosphatidylserine decarboxylase
   H+ + Phosphatidylserine (12-methyl-tetradecanoyl, anteiso-C15) => CO2 + Phosphatidylethanolamine (12-methyl-tetradecanoyl, anteiso-C15)  (cytosol)
   Genes: g.245248.CDS.4503

166. Phospholipase A2 (phosphatidate, n-C18:1)
   H2O + 1,2-dioctadec-11-enoyl-sn-glycerol 3-phosphate => 1-octadec-11-enoyl-sn-glycerol 3-phosphate + H+ + octadecenoate (n-C18:1)  (cytosol)
   Genes: g.245248.CDS.4078

167. Lysophospholipase L1 (2-acylglycerophosphotidate, n-C18:1)
   1-octadec-11-enoyl-sn-glycerol 3-phosphate + H2O => Glycerol 3-phosphate + H+ + octadecenoate (n-C18:1)  (cytosol)
   Genes: g.245248.CDS.878 or (g.245248.CDS.4155 or g.245248.CDS.4008)

168. Phosphatidylserine syntase (n-C18:1), EC 2.7.8.8
   CDP-1,2-dioctadec-11-enoylglycerol + L-serine => CMP + H+ + phosphatidylserine (dioctadec-11-enoyl, n-C18:1)  (cytosol)
   Genes: g.245248.CDS.3098

169. Phosphatidylserine decarboxylase (n-C18:1), EC 4.1.1.65
   H+ + phosphatidylserine (dioctadec-11-enoyl, n-C18:1) => CO2 + phosphatidylethanolamine (dioctadec-11-enoyl, n-C18:1)  (cytosol)
   Genes: g.245248.CDS.4503

170. Phospholipase A1 (phosphatidylethanolamine, n-C18:1)
   H2O + phosphatidylethanolamine (dioctadec-11-enoyl, n-C18:1) => 2-Acyl-sn-glycero-3-phosphoethanolamine (n-C18:1) + H+ + octadecenoate (n-C18:1)  (cytosol)
   Genes: g.245248.CDS.4078

171. Lysophospholipase L2 (2-acylglycerophosphoethanolamine, n-C18:1)
   2-Acyl-sn-glycero-3-phosphoethanolamine (n-C18:1) + H2O => sn-Glycero-3-phosphoethanolamine + H+ + octadecenoate (n-C18:1)  (cytosol)
   Genes: g.245248.CDS.878 or (g.245248.CDS.4155 or g.245248.CDS.4008)

172. Phospholipase A2 (phosphatidylethanolamine, n-C18:1)
   H2O + phosphatidylethanolamine (dioctadec-11-enoyl, n-C18:1) => 1-Acyl-sn-glycero-3-phosphoethanolamine (n-C18:1) + H+ + octadecenoate (n-C18:1)  (cytosol)
   Genes: g.245248.CDS.4078

173. Lysophospholipase L1 (2-acylglycerophosphoethanolamine, n-C18:1)
   1-Acyl-sn-glycero-3-phosphoethanolamine (n-C18:1) + H2O => sn-Glycero-3-phosphoethanolamine + H+ + octadecenoate (n-C18:1)  (cytosol)
   Genes: g.245248.CDS.878 or (g.245248.CDS.4008 or g.245248.CDS.4155)

174. Phospholipase A2 (phosphatidate, n-C18:0)
   H2O + 1,2-dioctadecanoyl-sn-glycerol 3-phosphate => 1-octadecanoyl-sn-glycerol 3-phosphate + H+ + octadecanoate (n-C18:0)  (cytosol)
   Genes: g.245248.CDS.4078

175. 1-octadecanoyl-sn-glycerol 3-phosphate O-acyltransferase (n-C18:0), EC 2.3.1.51
   1-octadecanoyl-sn-glycerol 3-phosphate + Octadecanoyl-ACP (n-C18:0ACP) => acyl carrier protein + 1,2-dioctadecanoyl-sn-glycerol 3-phosphate  (cytosol)
   Genes: g.245248.CDS.4345 or g.245248.CDS.3729

176. Lysophospholipase L1 (2-acylglycerophosphotidate, n-C18:0)
   1-octadecanoyl-sn-glycerol 3-phosphate + H2O => Glycerol 3-phosphate + H+ + octadecanoate (n-C18:0)  (cytosol)
   Genes: g.245248.CDS.878 or (g.245248.CDS.4155 or g.245248.CDS.4008)

177. Phosphatidylserine syntase (n-C18:0), EC 2.7.8.8
   CDP-1,2-dioctadecanoylglycerol + L-serine => CMP + H+ + phosphatidylserine (dioctadecanoyl, n-C18:0)  (cytosol)
   Genes: g.245248.CDS.3098

178. Phosphatidylserine decarboxylase (n-C18:0), EC 4.1.1.65
   H+ + phosphatidylserine (dioctadecanoyl, n-C18:0) => CO2 + phosphatidylethanolamine (dioctadecanoyl, n-C18:0)  (cytosol)
   Genes: g.245248.CDS.4503

179. Phospholipase A2 (phosphatidate, n-C16:1)
   H2O + 1,2-dihexadec-9-enoyl-sn-glycerol 3-phosphate => 1-hexadec-9-enoyl-sn-glycerol 3-phosphate + H+ + Hexadecenoate (n-C16:1)  (cytosol)
   Genes: g.245248.CDS.4078

180. Lysophospholipase L1 (2-acylglycerophosphotidate, n-C16:1)
   1-hexadec-9-enoyl-sn-glycerol 3-phosphate + H2O => Glycerol 3-phosphate + H+ + Hexadecenoate (n-C16:1)  (cytosol)
   Genes: g.245248.CDS.878 or (g.245248.CDS.4008 or g.245248.CDS.4155)

181. Phosphatidylserine syntase (n-C16:1), EC 2.7.8.8
   CDP-1,2-dihexadec-9-enoylglycerol + L-serine => CMP + H+ + phosphatidylserine (dihexadec-9-enoyl, n-C16:1)  (cytosol)
   Genes: g.245248.CDS.3098

182. Phosphatidylserine decarboxylase (n-C16:1), EC 4.1.1.65
   H+ + phosphatidylserine (dihexadec-9-enoyl, n-C16:1) => CO2 + phosphatidylethanolamine (dihexadec-9enoyl, n-C16:1)  (cytosol)
   Genes: g.245248.CDS.4503

183. Phospholipase A1 (phosphatidylethanolamine, n-C16:1)
   H2O + phosphatidylethanolamine (dihexadec-9enoyl, n-C16:1) => 2-Acyl-sn-glycero-3-phosphoethanolamine (n-C16:1) + H+ + Hexadecenoate (n-C16:1)  (cytosol)
   Genes: g.245248.CDS.4078

184. Lysophospholipase L2 (2-acylglycerophosphoethanolamine, n-C16:1)
   2-Acyl-sn-glycero-3-phosphoethanolamine (n-C16:1) + H2O => sn-Glycero-3-phosphoethanolamine + H+ + Hexadecenoate (n-C16:1)  (cytosol)
   Genes: g.245248.CDS.878 or (g.245248.CDS.4008 or g.245248.CDS.4155)

185. Phospholipase A2 (phosphatidylethanolamine, n-C16:1)
   H2O + phosphatidylethanolamine (dihexadec-9enoyl, n-C16:1) => 1-Acyl-sn-glycero-3-phosphoethanolamine (n-C16:1) + H+ + Hexadecenoate (n-C16:1)  (cytosol)
   Genes: g.245248.CDS.4078

186. Lysophospholipase L1 (2-acylglycerophosphoethanolamine, n-C16:1)
   1-Acyl-sn-glycero-3-phosphoethanolamine (n-C16:1) + H2O => sn-Glycero-3-phosphoethanolamine + H+ + Hexadecenoate (n-C16:1)  (cytosol)
   Genes: g.245248.CDS.878 or (g.245248.CDS.4008 or g.245248.CDS.4155)

187. Phospholipase A2 (phosphatidate, n-C16:0)
   H2O + 1,2-dihexadecanoyl-sn-glycerol 3-phosphate => 1-hexadecanoyl-sn-glycerol 3-phosphate + H+ + Hexadecanoate (n-C16:0)  (cytosol)
   Genes: g.245248.CDS.4078

188. 1-hexadecanoyl-sn-glycerol 3-phosphate O-acyltransferase (n-C16:0), EC 2.3.1.51
   1-hexadecanoyl-sn-glycerol 3-phosphate + Palmitoyl-ACP (n-C16:0ACP) => acyl carrier protein + 1,2-dihexadecanoyl-sn-glycerol 3-phosphate  (cytosol)
   Genes: g.245248.CDS.4345 or g.245248.CDS.3729

189. Lysophospholipase L1 (2-acylglycerophosphotidate, n-C16:0)
   1-hexadecanoyl-sn-glycerol 3-phosphate + H2O => Glycerol 3-phosphate + H+ + Hexadecanoate (n-C16:0)  (cytosol)
   Genes: g.245248.CDS.878 or (g.245248.CDS.4155 or g.245248.CDS.4008)

190. Phosphatidylserine syntase (n-C16:0), EC 2.7.8.8
   CDP-1,2-dihexadecanoylglycerol + L-serine => CMP + H+ + phosphatidylserine (dihexadecanoyl, n-C16:0)  (cytosol)
   Genes: g.245248.CDS.3098

191. Phosphatidylserine decarboxylase (n-C16:0), EC 4.1.1.65
   H+ + phosphatidylserine (dihexadecanoyl, n-C16:0) => CO2 + phosphatidylethanolamine (dihexadecanoyl, n-C16:0)  (cytosol)
   Genes: g.245248.CDS.4503

192. Phospholipase A1 (phosphatidylethanolamine, n-C16:0), EC 3.1.1.32
   H2O + phosphatidylethanolamine (dihexadecanoyl, n-C16:0) => 2-Acyl-sn-glycero-3-phosphoethanolamine (n-C16:0) + H+ + Hexadecanoate (n-C16:0)  (cytosol)
   Genes: g.245248.CDS.4078

193. Lysophospholipase L2 (2-acylglycerophosphoethanolamine, n-C16:0), EC 3.1.1.5
   2-Acyl-sn-glycero-3-phosphoethanolamine (n-C16:0) + H2O => sn-Glycero-3-phosphoethanolamine + H+ + Hexadecanoate (n-C16:0)  (cytosol)
   Genes: g.245248.CDS.878 or (g.245248.CDS.4155 or g.245248.CDS.4008)

194. Phospholipase A2 (phosphatidylethanolamine, n-C16:0)
   H2O + phosphatidylethanolamine (dihexadecanoyl, n-C16:0) => 1-Acyl-sn-glycero-3-phosphoethanolamine (n-C16:0) + H+ + Hexadecanoate (n-C16:0)  (cytosol)
   Genes: g.245248.CDS.4078

195. Lysophospholipase L1 (2-acylglycerophosphoethanolamine, n-C16:0)
   1-Acyl-sn-glycero-3-phosphoethanolamine (n-C16:0) + H2O => sn-Glycero-3-phosphoethanolamine + H+ + Hexadecanoate (n-C16:0)  (cytosol)
   Genes: g.245248.CDS.878 or (g.245248.CDS.4008 or g.245248.CDS.4155)

196. Phospholipase A2 (phosphatidate, n-C14:1)
   H2O + 1,2-ditetradec-7-enoyl-sn-glycerol 3-phosphate => 1-tetradec-7-enoyl-sn-glycerol 3-phosphate + H+ + tetradecenoate (n-C14:1)  (cytosol)
   Genes: g.245248.CDS.4078

197. Lysophospholipase L1 (2-acylglycerophosphotidate, n-C14:1)
   1-tetradec-7-enoyl-sn-glycerol 3-phosphate + H2O => Glycerol 3-phosphate + H+ + tetradecenoate (n-C14:1)  (cytosol)
   Genes: g.245248.CDS.878 or (g.245248.CDS.4155 or g.245248.CDS.4008)

198. Phosphatidylserine syntase (n-C14:1)
   CDP-1,2-ditetradec-7-enoylglycerol + L-serine => CMP + H+ + phosphatidylserine (ditetradec-7-enoyl, n-C14:1)  (cytosol)
   Genes: g.245248.CDS.3098

199. Phosphatidylserine decarboxylase (n-C14:1)
   H+ + phosphatidylserine (ditetradec-7-enoyl, n-C14:1) => CO2 + phosphatidylethanolamine (ditetradec-7-enoyl, n-C14:1)  (cytosol)
   Genes: g.245248.CDS.4503

200. Phospholipase A1 (phosphatidylethanolamine, n-C14:1)
   H2O + phosphatidylethanolamine (ditetradec-7-enoyl, n-C14:1) => 2-Acyl-sn-glycero-3-phosphoethanolamine (n-C14:1) + H+ + tetradecenoate (n-C14:1)  (cytosol)
   Genes: g.245248.CDS.4078

201. Lysophospholipase L2 (2-acylglycerophosphoethanolamine, n-C14:1)
   2-Acyl-sn-glycero-3-phosphoethanolamine (n-C14:1) + H2O => sn-Glycero-3-phosphoethanolamine + H+ + tetradecenoate (n-C14:1)  (cytosol)
   Genes: g.245248.CDS.878 or (g.245248.CDS.4155 or g.245248.CDS.4008)

202. Phospholipase A2 (phosphatidylethanolamine, n-C14:1)
   H2O + phosphatidylethanolamine (ditetradec-7-enoyl, n-C14:1) => 1-Acyl-sn-glycero-3-phosphoethanolamine (n-C14:1) + H+ + tetradecenoate (n-C14:1)  (cytosol)
   Genes: g.245248.CDS.4078

203. Lysophospholipase L1 (2-acylglycerophosphoethanolamine, n-C14:1)
   1-Acyl-sn-glycero-3-phosphoethanolamine (n-C14:1) + H2O => sn-Glycero-3-phosphoethanolamine + H+ + tetradecenoate (n-C14:1)  (cytosol)
   Genes: g.245248.CDS.878 or (g.245248.CDS.4008 or g.245248.CDS.4155)

204. Phospholipase A2 (phosphatidate, n-C12:0)
   H2O + 1,2-didodecanoyl-sn-glycerol 3-phosphate => 1-acyl-sn-glycerol 3-phosphate(2-) + laurate + H+  (cytosol)
   Genes: g.245248.CDS.4078

205. Lysophospholipase L1 (2-acylglycerophosphotidate, n-C12:0)
   1-acyl-sn-glycerol 3-phosphate(2-) + H2O => laurate + Glycerol 3-phosphate + H+  (cytosol)
   Genes: g.245248.CDS.878 or (g.245248.CDS.4155 or g.245248.CDS.4008)

206. Phosphatidylserine syntase (n-C12:0), EC 2.7.8.8
   CDP-1,2-didodecanoylglycerol + L-serine => CMP + H+ + phosphatidylserine (didodecanoyl, n-C12:0)  (cytosol)
   Genes: g.245248.CDS.3098

207. Phosphatidylserine decarboxylase (n-C12:0), EC 4.1.1.65
   H+ + phosphatidylserine (didodecanoyl, n-C12:0) => CO2 + phosphatidylethanolamine (didodecanoyl, n-C12:0)  (cytosol)
   Genes: g.245248.CDS.4503

208. Phospholipase A1 (phosphatidylethanolamine, n-C12:0)
   H2O + phosphatidylethanolamine (didodecanoyl, n-C12:0) => 2-Acyl-sn-glycero-3-phosphoethanolamine (n-C12:0) + laurate + H+  (cytosol)
   Genes: g.245248.CDS.4078

209. Lysophospholipase L2 (2-acylglycerophosphoethanolamine, n-C12:0)
   2-Acyl-sn-glycero-3-phosphoethanolamine (n-C12:0) + H2O => laurate + sn-Glycero-3-phosphoethanolamine + H+  (cytosol)
   Genes: g.245248.CDS.878 or (g.245248.CDS.4155 or g.245248.CDS.4008)

210. Phospholipase A2 (phosphatidylethanolamine, n-C12:0)
   H2O + phosphatidylethanolamine (didodecanoyl, n-C12:0) => 1-Acyl-sn-glycero-3-phosphoethanolamine (n-C12:0) + laurate + H+  (cytosol)
   Genes: g.245248.CDS.4078

211. Lysophospholipase L1 (2-acylglycerophosphoethanolamine, n-C12:0)
   1-Acyl-sn-glycero-3-phosphoethanolamine (n-C12:0) + H2O => laurate + sn-Glycero-3-phosphoethanolamine + H+  (cytosol)
   Genes: g.245248.CDS.878 or (g.245248.CDS.4008 or g.245248.CDS.4155)

212. Phosphatidylserine syntase (n-C14:0)
   CDP-1,2-ditetradecanoylglycerol + L-serine => CMP + H+ + phosphatidylserine (ditetradecanoyl, n-C14:0)  (cytosol)
   Genes: g.245248.CDS.3098

213. Phosphatidylserine decarboxylase (n-C14:0)
   H+ + phosphatidylserine (ditetradecanoyl, n-C14:0) => CO2 + phosphatidylethanolamine (ditetradecanoyl, n-C14:0)  (cytosol)
   Genes: g.245248.CDS.4503

214. Phospholipase A1 (phosphatidylethanolamine, n-C14:0)
   H2O + phosphatidylethanolamine (ditetradecanoyl, n-C14:0) => 2-Acyl-sn-glycero-3-phosphoethanolamine (n-C14:0) + H+ + tetradecanoate (n-C14:0)  (cytosol)
   Genes: g.245248.CDS.4078

215. Lysophospholipase L2 (2-acylglycerophosphoethanolamine, n-C14:0)
   2-Acyl-sn-glycero-3-phosphoethanolamine (n-C14:0) + H2O => sn-Glycero-3-phosphoethanolamine + H+ + tetradecanoate (n-C14:0)  (cytosol)
   Genes: g.245248.CDS.878 or (g.245248.CDS.4155 or g.245248.CDS.4008)

216. Phospholipase A2 (phosphatidylethanolamine, n-C14:0)
   H2O + phosphatidylethanolamine (ditetradecanoyl, n-C14:0) => 1-Acyl-sn-glycero-3-phosphoethanolamine (n-C14:0) + H+ + tetradecanoate (n-C14:0)  (cytosol)
   Genes: g.245248.CDS.4078

217. Lysophospholipase L1 (2-acylglycerophosphoethanolamine, n-C14:0)
   1-Acyl-sn-glycero-3-phosphoethanolamine (n-C14:0) + H2O => sn-Glycero-3-phosphoethanolamine + H+ + tetradecanoate (n-C14:0)  (cytosol)
   Genes: g.245248.CDS.878 or (g.245248.CDS.4155 or g.245248.CDS.4008)

218. diacylglycerol kinase (n-C12:0)
   1,2-Diacyl-sn-glycerol (didodecanoyl, n-C12:0) + ATP => ADP + H+ + 1,2-didodecanoyl-sn-glycerol 3-phosphate  (cytosol)
   Genes: g.245248.CDS.2054 or g.245248.CDS.3778

219. diacylglycerol kinase (n-C14:0)
   1,2-Diacyl-sn-glycerol (ditetradecanoyl, n-C14:0) + ATP => ADP + H+ + 1,2-ditetradecanoyl-sn-glycerol 3-phosphate  (cytosol)
   Genes: g.245248.CDS.2054 or g.245248.CDS.3778

220. diacylglycerol kinase (n-C14:1)
   1,2-Diacyl-sn-glycerol (ditetradec-7-enoyl, n-C14:1) + ATP => ADP + H+ + 1,2-ditetradec-7-enoyl-sn-glycerol 3-phosphate  (cytosol)
   Genes: g.245248.CDS.3778 or g.245248.CDS.2054

221. diacylglycerol kinase (n-C16:0), EC 2.7.1.107
   1,2-Diacyl-sn-glycerol (dihexadecanoyl, n-C16:0) + ATP => ADP + H+ + 1,2-dihexadecanoyl-sn-glycerol 3-phosphate  (cytosol)
   Genes: g.245248.CDS.2054 or g.245248.CDS.3778

222. diacylglycerol kinase (n-C16:1)
   1,2-Diacyl-sn-glycerol (dihexadec-9-enoyl, n-C16:1) + ATP => ADP + H+ + 1,2-dihexadec-9-enoyl-sn-glycerol 3-phosphate  (cytosol)
   Genes: g.245248.CDS.2054 or g.245248.CDS.3778

223. diacylglycerol kinase (n-C18:0)
   1,2-Diacyl-sn-glycerol (dioctadecanoyl, n-C18:0) + ATP => ADP + H+ + 1,2-dioctadecanoyl-sn-glycerol 3-phosphate  (cytosol)
   Genes: g.245248.CDS.3778 or g.245248.CDS.2054

224. diacylglycerol kinase (n-C18:1)
   1,2-Diacyl-sn-glycerol (dioctadec-11-enoyl, n-C18:1) + ATP => ADP + H+ + 1,2-dioctadec-11-enoyl-sn-glycerol 3-phosphate  (cytosol)
   Genes: g.245248.CDS.2054 or g.245248.CDS.3778

225. Glycerophosphodiester Phosphodiesterase (Glycerophosphocholine), EC 3.1.4.2, 3.1.4.46
   sn-Glycero-3-phosphocholine + H2O => Choline + Glycerol 3-phosphate + H+  (cytosol)
   Genes: (g.245248.CDS.70 or g.245248.CDS.4390) or g.245248.CDS.4195

226. anteisoheptadecanoyl-Diacylglycerol kinase
   1,2-Dianteisoheptadecanoyl-sn-glycerol + ATP => ADP + H+ + 1,2-dianteisoheptadecanoyl-sn-glycerol 3-phosphate (14-methyl-hexadecanoyl, anteiso-C17)  (cytosol)
   Genes: g.245248.CDS.2054 or g.245248.CDS.3778

227. anteisopentadecanoyl-Diacylglycerol kinase
   1,2-Dianteisopentadecanoyl-sn-glycerol + ATP => ADP + H+ + 1,2-dianteisopentadecanoyl-sn-glycerol 3-phosphate (12-methyl-tetradecanoyl, anteiso-C15)  (cytosol)
   Genes: g.245248.CDS.2054 or g.245248.CDS.3778

228. isoheptadecanoyl-Diacylglycerol kinase
   1,2-Diisoheptadecanoyl-sn-glycerol + ATP => ADP + H+ + 1,2-diisoheptadecanoyl-sn-glycerol 3-phosphate (15-methyl-hexadecanoyl, iso-C17)  (cytosol)
   Genes: g.245248.CDS.3778 or g.245248.CDS.2054

229. isohexadecanoyl-Diacylglycerol kinase
   1,2-Diisohexadecanoyl-sn-glycerol + ATP => ADP + H+ + 1,2-diisohexadecanoyl-sn-glycerol 3-phosphate (14-methyl-pentadecanoyl, iso-C16)  (cytosol)
   Genes: g.245248.CDS.2054 or g.245248.CDS.3778

230. isopentadecanoyl-Diacylglycerol kinase
   1,2-Diisopentadecanoyl-sn-glycerol + ATP => ADP + H+ + 1,2-diisopentadecanoyl-sn-glycerol 3-phosphate (13-methyl-tetradecanoyl, iso-C15)  (cytosol)
   Genes: g.245248.CDS.2054 or g.245248.CDS.3778

231. isotetradecanoyl-Diacylglycerol kinase
   1,2-Diisotetradecanoyl-sn-glycerol + ATP => ADP + H+ + 1,2-diisotetradecanoyl-sn-glycerol 3-phosphate (12-methyl-tridecanoyl, iso-C14)  (cytosol)
   Genes: g.245248.CDS.2054 or g.245248.CDS.3778

232. Lysophospholipase L2 (2-acylglycerophosphoethanolamine, n-C18:0), EC 3.1.1.5
   2-Acyl-sn-glycero-3-phosphoethanolamine (n-C18:0) + H2O => sn-Glycero-3-phosphoethanolamine + H+ + octadecanoate (n-C18:0)  (cytosol)
   Genes: g.245248.CDS.878 or (g.245248.CDS.4155 or g.245248.CDS.4008)

233. Phosphoethanolamine Cytidyltransferase, EC 2.7.7.14
   CTP + O-phosphonatoethanaminium(1-) + H+ => CDP-ethanolamine(1-) + Diphosphate  (cytosol)
   Genes: g.245248.CDS.902

Subsystem: Glycerophospholipid metabolism